# Cardiolipin Biosynthesis CL(14:0/14:1(11Z)/14:1(9Z)/24:1(11Z)) (SMP0007441, PW008299)

Organism: Saccharomyces cerevisiae
Category: Metabolic

## Summary
The biosynthesis of cardiolipin (CL) begins in the endoplasmic reticulum. Glycerone phosphate interacts with an NADPH resulting in the release of NADP and glycerol 3-phosphate. Glycerol 3-phosphate reacts with glycerol-3-phosphate O-acyltransferase resulting in the release of 1-acyl-sn-glycerol 3-phosphate (lysophosphatidic acid or LysoPA). The resulting compound reacts with an acyl-CoA via lysophosphatidate acyltransferase, resulting in the release of a phosphatidic acid (PA or 1,2-diacyl-sn-glycerol 3-phosphate). Phosphatidic acid is transported to the mitochondrial outer membrane. Once in, it gets transported into the mitochondrial inner membrane. The phosphatidic acid reacts with cytidine triphosphate through a phosphatidate cytidyltransferase resulting in the release of a CDP-diacylglycerol (CDP-DG). The resulting compound reacts with a glycerol 3-phosphate through a CDP-diacylglycerol-glycerol-3-phosphate 3-phosphatidyltransferase resulting in the release of cytidine monophosphate and phosphatidylglycerophosphate (PGP). PGP reacts with phosphatidylglycerophosphatase GEP4 resulting in the release of phosphatidylglycerol (PG). PG reacts with a CDP-DG through a cardiolipin synthase resulting in the release of CL and cytidine monophosphate. Cardiolipin remodelling begins with the removal of an acyl chain to form 1-monolysocardiolipin (1-MLCL) via the lipase Cld1p. This is followed by the enzyme Taz1p transferring an acyl chain from a phospholipid (e.g. phosphatidylcholine) to reform cardiolipin.

## Proteins
Glycerol-3-phosphate O-acyltransferase 2 (GPT2, P36148); Glycerol-3-phosphate O-acyltransferase 1 (SCT1, P32784); acyl-CoA:lyso-phospholipid acyltransferase (ALE1, Q08548); Probable 1-acyl-sn-glycerol-3-phosphate acyltransferase (SLC1, P33333); Lipase 4 (TGL4, P36165); Lysophosphatidic acid:oleoyl-CoA acyltransferase 1 (LOA1, Q06508); Lipase 5 (TGL5, Q12043); CDP-diacylglycerol--glycerol-3-phosphate 3-phosphatidyltransferase (PGS1, P25578); Phosphatidate cytidylyltransferase, mitochondrial (TAM41, P53230); Phosphatidylglycerophosphatase GEP4, mitochondrial (GEP4, P38812); Protein UPS1, mitochondrial (UPS1, Q05776); Mitochondrial distribution and morphology protein 34 (MDM34, P53083); Phosphatidate cytidylyltransferase (CDS1, P38221); Mitochondrial distribution and morphology protein 35 (MDM35, O60200); Maintenance of mitochondrial morphology protein 1 (MMM1, P41800); Mitochondrial distribution and morphology protein 10 (MDM10, P18409); Mitochondrial distribution and morphology protein 12 (MDM12, Q92328); Cardiolipin synthase (CMP-forming) (CRD1, Q07560); lipase Cldp1 (CENPK1137D_3078, N1P9W4); transacylase Taz1p (CENPK1137D_1833, N1NWI7)

## Metabolites
(2E)-Hexadecenoyl-CoA; 1-MLCL(0:0/16:0/16:0/16:0); 1-palmitoylglycerol 3-phosphate; 2-MLCL(16:0/16:0/16:0/0:0); CDP-DG(14:0/14:1(11Z)); CDP-DG(14:1(9Z)/24:1(11Z)); CL(14:0/14:1(11Z)/14:1(9Z)/24:1(11Z)); Coenzyme A; Cytidine monophosphate; Cytidine triphosphate; Glycerol 3-phosphate; Glycerone phosphate; Hydrogen Ion; NADP; NADPH; PA(14:0/14:1(11Z)); PG(16:0/16:0); PGP(16:0/16:0); Palmityl-CoA; Phosphate; Pyrophosphate; Water

## Reactions
1. Hydrogen Ion + Glycerone phosphate + NADPH => NADP + Glycerol 3-phosphate
2. (2E)-Hexadecenoyl-CoA + Glycerol 3-phosphate => Coenzyme A + 1-palmitoylglycerol 3-phosphate; catalyst: Glycerol-3-phosphate O-acyltransferase (GPT2, SCT1)
3. Palmityl-CoA + 1-palmitoylglycerol 3-phosphate => Coenzyme A + PA(14:0/14:1(11Z)); catalyst: oleoyl-CoA: lysophosphatidate acyltransferase (LOA1, ALE1, TGL4, SLC1, TGL5)
4. Transport: PA(14:0/14:1(11Z)) [Mitochondrial Outer Membrane] => PA(14:0/14:1(11Z)) [Inner Membrane]; transporter: Ups1/Mdm35p heterodimer (UPS1, MDM35)
5. Transport: PA(14:0/14:1(11Z)) [Endoplasmic Reticulum] => PA(14:0/14:1(11Z)) [Mitochondrial Outer Membrane]; transporter: ERMES COMPLEX (MMM1, MDM12, MDM10, MDM34)
6. PA(14:0/14:1(11Z)) + Cytidine triphosphate + Hydrogen Ion => CDP-DG(14:0/14:1(11Z)) + Pyrophosphate; catalyst: Phosphatidate cytidylyltransferase (CDS1, TAM41); EC 2.7.7.41
7. CDP-DG(14:0/14:1(11Z)) + Glycerol 3-phosphate => Cytidine monophosphate + PGP(16:0/16:0) + Hydrogen Ion; catalyst: CDP-diacylglycerol--glycerol-3-phosphate 3-phosphatidyltransferase (PGS1); EC 2.7.8.5
8. Water + PGP(16:0/16:0) => PG(16:0/16:0) + Phosphate; catalyst: Phosphatidylglycerophosphatase GEP4, mitochondrial (GEP4); EC 3.1.3.27
9. PG(16:0/16:0) + CDP-DG(14:1(9Z)/24:1(11Z)) => Cytidine monophosphate + Hydrogen Ion + CL(14:0/14:1(11Z)/14:1(9Z)/24:1(11Z)); catalyst: Cardiolipin synthase (CMP-forming) (CRD1); EC 2.7.8.41
10. CL(14:0/14:1(11Z)/14:1(9Z)/24:1(11Z)) => CL(14:0/14:1(11Z)/14:1(9Z)/24:1(11Z)) (the change is not specified)
11. CL(14:0/14:1(11Z)/14:1(9Z)/24:1(11Z)) => 1-MLCL(0:0/16:0/16:0/16:0); catalyst: lipase Cldp1 (CENPK1137D_3078)
12. 1-MLCL(0:0/16:0/16:0/16:0) => 2-MLCL(16:0/16:0/16:0/0:0)
13. 2-MLCL(16:0/16:0/16:0/0:0) => 2-MLCL(16:0/16:0/16:0/0:0) (the change is not specified)
14. 2-MLCL(16:0/16:0/16:0/0:0) => CL(14:0/14:1(11Z)/14:1(9Z)/24:1(11Z)); catalyst: transacylase Taz1p (CENPK1137D_1833)